One subsystem of ecoli_k12_genome (kshitijtandon/fisabio-gapseq-workshop), a genome-scale metabolic model of an organism or community that the file does not name: 13 reactions and 9 genes.

reaction | equation | compartment | EC | gene rule | PMID
4-Carboxymethylenebut-2-en-4-olide lactonohydrolase | H2O + 4-Carboxymethylenebut-2-en-4-olide -> H+ + Maleylacetate | cytosol | 3.1.1.45 | YP_026268.1 | -
3-oxoadipate:NAD+ oxidoreductase | H+ + NADH + Maleylacetate -> NAD + 3-Oxoadipate | cytosol | 1.3.1.32 | NP_414846.1 or NP_415816.1 or NP_415903.4 or NP_415933.1 or NP_415961.1 or NP_416042.2 or NP_417147.1 or NP_418045.4 | -
3-oxoadipate:NADP+ oxidoreductase | H+ + NADPH + Maleylacetate -> NADP + 3-Oxoadipate | cytosol | 1.3.1.32 | NP_414846.1 or NP_415816.1 or NP_415903.4 or NP_415933.1 or NP_415961.1 or NP_416042.2 or NP_417147.1 or NP_418045.4 | -
5-fluoromuconolactone lactonohydrolase | H2O + 5-Fluoromuconolactone <-> 2 H+ + Maleylacetate + F- | cytosol | 3.1.1.45 | YP_026268.1 | -
4-fluoromuconolactone lactonohydrolase | H2O + 4-Fluoromuconolactone <-> 2 H+ + Maleylacetate + F- | cytosol | 3.1.1.45 | YP_026268.1 | -
Protoanemonin lactonohydrolase | H2O + Protoanemonin -> H+ + cis-Acetylacrylate | cytosol | 3.1.1.45 | YP_026268.1 | -
rxn03801 | H2O + cis-2-Chlorodienelactone -> H+ + 2-Chloromaleylacetate | cytosol | 3.1.1.45 | YP_026268.1 | -
4-carboxymethylenebut-2-en-4-olide lactonohydrolase | H2O + 2,5-Dichloro-carboxymethylenebut-2-en-4-olide -> H+ + 2,5-Dichloro-4-oxohex-2-enedioate | cytosol | 3.1.1.45 | YP_026268.1 | -
4-carboxymethylenebut-2-en-4-olide lactonohydrolase | H2O + trans-4-Carboxymethylenebut-2-en-4-olide -> H+ + Maleylacetate | cytosol | 3.1.1.45 | YP_026268.1 | -
2,3,5-trichlorodienelactone lactonohydrolase | H2O + 2,3,5-Trichlorodienelactone -> H+ + 2,3,5-Trichloromaleylacetate | cytosol | 3.1.1.45 | YP_026268.1 | -
dienelactone hydrolase | H2O + 3-Chloro-2-methyldienelactone -> H+ + 3-Chloro-2-methylmaleylacetate | cytosol | 3.1.1.45 | YP_026268.1 | -
dienelactone hydrolase | H2O + 2-Chloro-5-methyl-cis-dienelactone -> H+ + 2-Chloro-5-methylmaleylacetate | cytosol | 3.1.1.45 | YP_026268.1 | -
maleylacetate reductase | H+ + NADH + 5-Methylmaleylacetate -> NAD + 2-Methyl-3-oxoadipate | cytosol | 1.3.1.32 | NP_414846.1 or NP_415816.1 or NP_415903.4 or NP_415933.1 or NP_415961.1 or NP_416042.2 or NP_417147.1 or NP_418045.4 | -

Genes: NP_414846.1, NP_415816.1, NP_415903.4, NP_415933.1, NP_415961.1, NP_416042.2, NP_417147.1, NP_418045.4, YP_026268.1

Subsystem: 3,5-dichlorocatechol degradation